De Novo Triacylglycerol Biosynthesis TG(15:0/22:2(13Z,16Z)/22:5(4Z,7Z,10Z,13Z,16Z)) (SMP0017399, PW018274)

Organism: Homo sapiens
Category: Metabolite Pathway / Metabolic

Description
A triglyceride (TG, triacylglycerol, TAG, or triacylglyceride) is an ester derived from glycerol and three fatty acids. Triglycerides are the main constituents of body fat in humans and other animals, as well as vegetable fat. They are also present in the blood to enable the bidirectional transference of adipose fat and blood glucose from the liver, and are a major component of human skin oils. (Wikipedia) De novo biosynthesis of triglycerides is also known as the phosphatidic acid pathway, and it is mainly associated with the liver and adipose tissue. All membrane-localized enzymes are coloured dark green in the image. First, dihydroxyacetone phosphate (or glycerone phosphate) from glycolysis is used by the cytosolic enzyme glycerol-3-phosphate dehydrogenase [NAD(+)] to synthesize sn-glycerol 3-phosphate. Second, the mitochondrial outer membrane enzyme glycerol-3-phosphate acyltransferase esterifies an acyl-group to the sn-1 position of sn-glycerol 3-phosphate to form 1-acyl-sn-glycerol 3-phosphate (lysophosphatidic acid or LPA). The next three steps are localized to the endoplasmic reticulum membrane. The enzyme 1-acyl-sn-glycerol-3-phosphate acyltransferase converts LPA into phosphatidic acid (1,2-diacyl-sn-glycerol 3-phosphate) by esterifying an acyl-group to the sn-2 position of the glycerol backbone. Next, magnesium-dependent phosphatidate phosphatase catalyzes the conversion of phosphatidic acid into diacylglycerol. Last, the enzyme diacylglycerol O-acyltransferase synthesizes triacylglycerol from diacylglycerol and a fatty acyl-CoA.

Steps
1. NADH + Dihydroxyacetone phosphate + Hydrogen Ion => NAD + Glycerol 3-phosphate; enzyme: Glycerol-3-phosphate dehydrogenase [NAD(+)], cytoplasmic (GPD1)
2. Pentadecanoyl-CoA + Glycerol 3-phosphate => Coenzyme A + LPA(15:0/0:0); enzyme: Glycerol-3-phosphate acyltransferase 1, mitochondrial (GPAM)
3. LPA(15:0/0:0) + Docosadienoyl-CoA => Coenzyme A + PA(15:0/22:2(13Z,16Z)); enzyme: 1-acyl-sn-glycerol-3-phosphate acyltransferase alpha (AGPAT1)
4. Water + PA(15:0/22:2(13Z,16Z)) => DG(15:0/22:2(13Z,16Z)/0:0) + Phosphate; enzyme: Phosphatidate phosphatase LPIN1 (LPIN1)
5. Osbondoyl-CoA + DG(15:0/22:2(13Z,16Z)/0:0) => Coenzyme A + TG(15:0/22:2(13Z,16Z)/22:5(4Z,7Z,10Z,13Z,16Z)); enzyme: Diacylglycerol O-acyltransferase 1 (DGAT1)

Linked pathways
Glycolysis via Dihydroxyacetone phosphate

Proteins
Glycerol-3-phosphate acyltransferase 1, mitochondrial (GPAM, Q9HCL2); Glycerol-3-phosphate dehydrogenase [NAD(+)], cytoplasmic (GPD1, P21695); 1-acyl-sn-glycerol-3-phosphate acyltransferase alpha (AGPAT1, Q99943); Diacylglycerol O-acyltransferase 1 (DGAT1, O75907); Phosphatidate phosphatase LPIN1 (LPIN1, Q14693)

Metabolites
Coenzyme A; DG(15:0/22:2(13Z,16Z)/0:0); Dihydroxyacetone phosphate; Docosadienoyl-CoA; Glycerol 3-phosphate; Hydrogen Ion; LPA(15:0/0:0); NAD; NADH; Osbondoyl-CoA; PA(15:0/22:2(13Z,16Z)); Pentadecanoyl-CoA; Phosphate; TG(15:0/22:2(13Z,16Z)/22:5(4Z,7Z,10Z,13Z,16Z)); Water

References
PMID 18238778, PMID 21873652, PMID 16214399, PMID 8944226, PMID 24549054, PMID 7772607, PMID 14702039, PMID 17974005